Fatty acid biosynthesis in an organism or community that the file does not name
Subsystem of modelseedpy_model_04 (C-CoMP-STC/GEM-mit1002), a genome-scale metabolic model of an organism or community that the file does not name. It holds 35 reactions and 18 genes.
The model file names no subsystems; reactions are grouped by the subsystem or pathway that their identifiers have in BiGG, VMH, KEGG or MetaCyc, so a group may be only a fragment of its pathway.

- (R)-3-Hydroxyoctanoyl-[acyl-carrier protein] <=> H2O + (2E)-Octenoyl-[acp] in the cytosol. (3R)-3-Hydroxybutanoyl-[acyl-carrier-protein] hydro-lyase (EC 2.3.1.85, 2.3.1.86, 4.2.1.58), encoded by 1960 or 988.
- NADH + H+ + (2E)-Octenoyl-[acp] => NAD + Octanoyl-ACP in the cytosol. Octanoyl-[acyl-carrier protein]:malonyl-CoA C-acyltransferase(decarboxylating, oxoacyl- and enoyl-reducing) (EC 1.3.1.9, 2.3.1.86), encoded by 3377.
- Octanoyl-ACP + Malonyl-acyl-carrierprotein- => CO2 + 3-oxodecanoyl-acp + ACP in the cytosol. Octanoyl-[acyl-carrier protein]:malonyl-[acyl-carrier-protein] C-acyltransferase (decarboxylating) (EC 2.3.1.179, 2.3.1.180, 2.3.1.41), encoded by 2453 or 1666.
- NADP + (R)-3-Hydroxydecanoyl-[acyl-carrier protein] <=> NADPH + H+ + 3-oxodecanoyl-acp in the cytosol. (3R)-3-Hydroxydecanoyl-[acyl-carrier-protein]:NADP+ oxidoreductase (EC 1.1.1.100, 2.3.1.85, 2.3.1.86), encoded by 1664.
- CoA + H+ + hexadecanoyl-acp <=> Palmitoyl-CoA + ACP in the cytosol. [Acyl-carrier-protein] acetyltransferase, encoded by 1663.
- H+ + Malonyl-CoA + ACP <=> CoA + Malonyl-acyl-carrierprotein- in the cytosol. Malonyl-CoA:[acyl-carrier-protein] S-malonyltransferase (EC 2.3.1.39, 2.3.1.85, 2.3.1.86), encoded by 1663 or 1665.
- Butyryl-ACP + Malonyl-acyl-carrierprotein- => CO2 + 3-Oxohexanoyl-[acp] + ACP in the cytosol. butyryl-[acyl-carrier protein]:malonyl-[acyl-carrier-protein] C-acyltransferase (decarboxylating) (EC 2.3.1.179, 2.3.1.180, 2.3.1.41), encoded by 2453 or 1666.
- NADP + D-3-Hydroxyhexanoyl-[acp] <=> NADPH + 3-Oxohexanoyl-[acp] in the cytosol. (3R)-3-Hydroxyhexanoyl-[acyl-carrier-protein]:NADP+ oxidoreductase (EC 1.1.1.100, 2.3.1.85, 2.3.1.86), encoded by 1664.
- Acetyl-CoA + ACP <=> CoA + Acetyl-ACP in the cytosol. acetyl-CoA:[acyl-carrier-protein] S-acetyltransferase (EC 2.3.1.179, 2.3.1.180, 2.3.1.38), encoded by 1665.
- Malonyl-acyl-carrierprotein- + Acetyl-ACP => CO2 + Acetoacetyl-ACP + ACP in the cytosol. Acyl-[acyl-carrier-protein]:malonyl-[acyl-carrier-protein] C-acyltransferase (decarboxylating) (EC 2.3.1.179, 2.3.1.180, 2.3.1.41), encoded by 2453 or 1666.
- NADP + (R)-3-Hydroxybutanoyl-[acyl-carrier protein] <=> NADPH + Acetoacetyl-ACP in the cytosol. (3R)-3-Hydroxybutanoyl-[acyl-carrier protein]:NADP+ oxidoreductase (EC 1.1.1.100, 2.3.1.85, 2.3.1.86), encoded by 1664.
- H+ + Hexanoyl-ACP + Malonyl-acyl-carrierprotein- => CO2 + 3-oxooctanoyl-acp + ACP in the cytosol. hexanoyl-[acyl-carrier protein]:malonyl-[acyl-carrier-protein] C-acyltransferase (decarboxylating) (EC 2.3.1.179, 2.3.1.180, 2.3.1.41), encoded by 2453 or 1666.
- NADP + (R)-3-Hydroxyoctanoyl-[acyl-carrier protein] <=> NADPH + H+ + 3-oxooctanoyl-acp in the cytosol. (3R)-3-Hydroxyoctanoyl-[acyl-carrier-protein]:NADP+ oxidoreductase (EC 1.1.1.100, 2.3.1.85, 2.3.1.86), encoded by 1664.
- Acetyl-CoA + Malonyl-acyl-carrierprotein- => CoA + CO2 + Acetoacetyl-ACP in the cytosol. FabH (EC 2.3.1.180), encoded by 1662.
- Decanoyl-ACP + Malonyl-acyl-carrierprotein- => CO2 + 3-oxododecanoyl-acp + ACP in the cytosol. Decanoyl-[acyl-carrier protein]:malonyl-[acyl-carrier-protein] C-acyltransferase (decarboxylating) (EC 2.3.1.179, 2.3.1.180, 2.3.1.41), encoded by 2453 or 1666.
- NADP + D-3-Hydroxydodecanoyl-[acp] <=> NADPH + 3-oxododecanoyl-acp in the cytosol. (3R)-3-Hydroxydodecanoyl-[acyl-carrier-protein]:NADP+ oxidoreductase (EC 1.1.1.100, 2.3.1.85, 2.3.1.86), encoded by 1664.
- Dodecanoyl-ACP + Malonyl-acyl-carrierprotein- => CO2 + 3-oxotetradecanoyl-acp + ACP in the cytosol. dodecanoyl-[acyl-carrier-protein]:malonyl-[acyl-carrier-protein] C-acyltransferase (decarboxylating) (EC 2.3.1.179, 2.3.1.180, 2.3.1.41), encoded by 2453 or 1666.
- NADP + HMA <=> NADPH + 3-oxotetradecanoyl-acp in the cytosol. (3R)-3-Hydroxytetradecanoyl-[acyl-carrier-protein]:NADP+ oxidoreductase (EC 1.1.1.100, 2.3.1.85, 2.3.1.86), encoded by 1664.
- Myristoyl-ACP + Malonyl-acyl-carrierprotein- => CO2 + 3-oxohexadecanoyl-acp + ACP in the cytosol. Tetradecanoyl-[acyl-carrier protein]:malonyl-[acyl-carrier-protein] C-acyltransferase (decarboxylating) (EC 2.3.1.179, 2.3.1.180, 2.3.1.41), encoded by 2453 or 1666.
- NADP + R-3-hydroxypalmitoyl-acyl-carrierprotein- <=> NADPH + 3-oxohexadecanoyl-acp in the cytosol. (3R)-3-Hydroxypalmitoyl-[acyl-carrier-protein]:NADP+ oxidoreductase (EC 1.1.1.100, 2.3.1.85, 2.3.1.86), encoded by 1664.
- (R)-3-Hydroxybutanoyl-[acyl-carrier protein] <=> H2O + But-2-enoyl-[acyl-carrier protein] in the cytosol. (3R)-3-Hydroxybutanoyl-[acyl-carrier-protein] hydro-lyase (EC 4.2.1.58), encoded by 1960 or 988.
- NADH + 2 H+ + But-2-enoyl-[acyl-carrier protein] => NAD + Butyryl-ACP in the cytosol. Butyryl-[acyl-carrier protein]:malonyl-CoA C-acyltransferase(decarboxylating, oxoacyl- and enoyl-reducing) (EC 1.3.1.9, 2.3.1.86), encoded by 3377.
- HMA <=> H2O + (2E)-Tetradecenoyl-[acp] in the cytosol. (3R)-3-Hydroxypalmitoyl-[acyl-carrier-protein] hydro-lyase (EC 2.3.1.85, 2.3.1.86, 4.2.1.59), encoded by 1960.
- NADH + 2 H+ + (2E)-Tetradecenoyl-[acp] => NAD + Myristoyl-ACP in the cytosol. Tetradecanoyl-[acyl-carrier protein]:malonyl-CoA C-acyltransferase(decarboxylating, oxoacyl- and enoyl-reducing) (EC 1.3.1.9, 2.3.1.86), encoded by 3377.
- D-3-Hydroxyhexanoyl-[acp] <=> H2O + (2E)-Hexenoyl-[acp] in the cytosol. (3R)-3-Hydroxybutanoyl-[acyl-carrier-protein] hydro-lyase (EC 2.3.1.85, 2.3.1.86, 4.2.1.58), encoded by 1960 or 988.
- NADH + H+ + (2E)-Hexenoyl-[acp] => NAD + Hexanoyl-ACP in the cytosol. Hexanoyl-[acyl-carrier protein]:malonyl-CoA C-acyltransferase(decarboxylating, oxoacyl- and enoyl-reducing) (EC 1.3.1.9, 2.3.1.86), encoded by 3377.
- ATP + CoA + Palmitate => PPi + AMP + H+ + Palmitoyl-CoA in the cytosol. Palmitate:CoA ligase (AMP-forming) (EC 6.2.1.3), encoded by 2455 or 781 or 3251 or 2279 or 2454 or 2502 or 744.
- D-3-Hydroxydodecanoyl-[acp] <=> H2O + (2E)-Dodecenoyl-[acp] in the cytosol. (3R)-3-Hydroxybutanoyl-[acyl-carrier-protein] hydro-lyase (EC 2.3.1.85, 2.3.1.86, 4.2.1.58), encoded by 1960 or 988.
- NADH + 2 H+ + (2E)-Dodecenoyl-[acp] => NAD + Dodecanoyl-ACP in the cytosol. Dodecanoyl-[acyl-carrier protein]:malonyl-CoA C-acyltransferase(decarboxylating, oxoacyl- and enoyl-reducing) (EC 1.3.1.9, 2.3.1.86), encoded by 3377.
- ATP + Acetyl-CoA + H2CO3 => ADP + Phosphate + H+ + Malonyl-CoA in the cytosol. Acetyl-CoA:carbon-dioxide ligase (ADP-forming) (EC 6.4.1.2), encoded by 2443 or 993.
- R-3-hydroxypalmitoyl-acyl-carrierprotein- <=> H2O + (2E)-Hexadecenoyl-[acp] in the cytosol. (3R)-3-Hydroxypalmitoyl-[acyl-carrier-protein] hydro-lyase (EC 2.3.1.85, 2.3.1.86, 4.2.1.61), encoded by 1960 or 988.
- NADH + H+ + (2E)-Hexadecenoyl-[acp] => NAD + hexadecanoyl-acp in the cytosol. Hexadecanoyl-[acyl-carrier protein]:malonyl-CoA C-acyltransferase(decarboxylating, oxoacyl- and enoyl-reducing) (EC 1.3.1.9, 2.3.1.86), encoded by 3377.
- (R)-3-Hydroxydecanoyl-[acyl-carrier protein] <=> H2O + H+ + (2E)-Decenoyl-[acp] in the cytosol. (3R)-3-Hydroxybutanoyl-[acyl-carrier-protein] hydro-lyase (EC 2.3.1.85, 2.3.1.86, 4.2.1.58), encoded by 1960.
- NADH + 2 H+ + (2E)-Decenoyl-[acp] => NAD + Decanoyl-ACP in the cytosol. Decanoyl-[acyl-carrier protein]:malonyl-CoA C-acyltransferase(decarboxylating, oxoacyl- and enoyl-reducing) (EC 1.3.1.9, 2.3.1.86), encoded by 3377.
- (2E)-Decenoyl-[acp] <=> cis-3-Decenoyl-[acyl-carrier protein] in the cytosol. decenoyl-[acyl-carrier-protein] delta2-trans-delta3-cis-isomerase (EC 5.3.3.14), encoded by 1960 or 1960.

Genes: 1960, 988, 2453, 1666, 3377, 1662, 1663, 1664, 1665, 2455, 781, 3251, 2279, 2454, 2502, 744, 2443, 993